Valine, leucine, and isoleucine metabolism in Lacticaseibacillus paracasei
Subsystem of Model Exported from COBRA Toolbox (aitorres2/Analysis-of-Metabolic-Interactions-in-a-Synthetic-Consortium-Including-Butyrogenic-Gut-Microbes), a genome-scale metabolic model of Lacticaseibacillus paracasei. It holds 3 reactions.

1. Isoleucine Transaminase (ILETA), EC 2.6.1.42
   2-Oxoglutarate + L-Isoleucine ⇌ (S)-3-Methyl-2-oxopentanoate + L-Glutamate  (cytosol)

2. Leucine Transaminase (LEUTA), EC 2.6.1.42, 2.6.1.6, 2.6.1.67
   2-Oxoglutarate + L-Leucine ⇌ 4-Methyl-2-oxopentanoate + L-Glutamate  (cytosol)

3. Valine Transaminase (VALTA), EC 2.6.1.42, 2.6.1.6
   2-Oxoglutarate + L-Valine ⇌ 3-Methyl-2-oxobutanoate + L-Glutamate  (cytosol)